One subsystem of phaeogem Ectocarpus sp2 MALE, a genome-scale metabolic model of Ectocarpus: 4 reactions and 11 genes.

reaction | equation | compartment | EC | gene rule | PMID
5-Methylthio-5-deoxy-D-ribose-1-phosphate ketol-isomerase | S-methyl-5-thio-α-D-ribose 1-phosphate ⇌ S-methyl-5-thio-D-ribulose 1-phosphate | cytosol | - | (Ecto_sp2_M_contig6495_13397_1) or (Ecto_sp2_M_contig11212_952_1) | -
S-Methyl-5-thio-D-ribulose-1-phosphate hydro-lyase | S-methyl-5-thio-D-ribulose 1-phosphate → 5-(methylsulfanyl)-2,3-dioxopentyl 1-phosphate + H2O | cytosol | - | (Ecto_sp2_M_contig16465_4072_1) or (Ecto_sp2_M_contig10860_683_1 and Ecto_sp2_M_contig8068_15064_1) or (Ecto_sp2_M_contig10860_683_1 and Ecto_sp2_M_contig14886_3311_1 and Ecto_sp2_M_contig8068_15064_1) | -
1,2-dihydroxy-5-(methylthio)pent-1-en-3-one:oxygen oxidoreductase | 1,2-dihydroxy-5-(methylsulfanyl)pent-1-en-3-one + dioxygen → H+ + 4-(methylsulfanyl)-2-oxobutanoate + formate | cytosol | - | (Ecto_sp2_M_contig1056_445_1) or (Ecto_sp2_M_contig16465_4072_1) or (Ecto_sp2_M_contig10860_683_1) or (Ecto_sp2_M_contig10860_683_1 and Ecto_sp2_M_contig14886_3311_1 and Ecto_sp2_M_contig8068_15064_1) or (Ecto_sp2_M_contig17266_4434_1 and Ecto_sp2_M_contig2460_6845_1) or (Ecto_sp2_M_contig10860_683_1 and Ecto_sp2_M_contig8068_15064_1) or (Ecto_sp2_M_contig14886_3311_1) | -
2-Oxoglutaramate amidohydrolase | 2-oxoglutaramate + H2O → 2-oxoglutarate + ammonium | cytosol | - | (Ecto_sp2_M_contig4370_10465_1) or (Ecto_sp2_M_contig2476_6885_1) | -

Genes: Ecto_sp2_M_contig6495_13397_1, Ecto_sp2_M_contig11212_952_1, Ecto_sp2_M_contig16465_4072_1, Ecto_sp2_M_contig10860_683_1, Ecto_sp2_M_contig8068_15064_1, Ecto_sp2_M_contig14886_3311_1, Ecto_sp2_M_contig1056_445_1, Ecto_sp2_M_contig17266_4434_1, Ecto_sp2_M_contig2460_6845_1, Ecto_sp2_M_contig4370_10465_1, Ecto_sp2_M_contig2476_6885_1

Subsystem: S-methyl-5-thio-alpha-D-ribose 1-phosphate degradation I